One subsystem of AGORA 1.03 Eubacterium sulci ATCC 35585, a genome-scale metabolic model of Eubacterium sulci ATCC 35585: 3 reactions and 4 genes.

1. Glyoxylate Oxidase
   glyoxylate + H2O + NAD+ -> 2 H+ + NADH + oxalate(2-)  (cytosol)
   Genes: g.216330.CDS.1113

2. Phosphoglycolate Phosphatase, EC 3.1.3.18
   2-phosphonatoglycolate(3-) + H2O -> glycolate + phosphate  (cytosol)
   Genes: g.216330.CDS.518

3. L(+)-tartrate dehydratase, EC 4.2.1.32
   L-tartrate -> H2O + Oxaloacetate  (cytosol)
   Genes: g.216330.CDS.747 or g.216330.CDS.443

Subsystem: Glyoxylate and dicarboxylate metabolism